# De Novo Triacylglycerol Biosynthesis TG(21:0/i-24:0/19:0) (PW143678)

Organism: Mus musculus
Category: Metabolic
Propagated by homology from PW036892

## Summary
A triglyceride (TG, triacylglycerol, TAG, or triacylglyceride) is an ester derived from glycerol and three fatty acids. Triglycerides are the main constituents of body fat in humans and other animals, as well as vegetable fat. They are also present in the blood to enable the bidirectional transference of adipose fat and blood glucose from the liver, and are a major component of human skin oils. (Wikipedia) De novo biosynthesis of triglycerides is also known as the phosphatidic acid pathway, and it is mainly associated with the liver and adipose tissue. All membrane-localized enzymes are coloured dark green in the image. First, dihydroxyacetone phosphate (or glycerone phosphate) from glycolysis is used by the cytosolic enzyme glycerol-3-phosphate dehydrogenase [NAD(+)] to synthesize sn-glycerol 3-phosphate. Second, the mitochondrial outer membrane enzyme glycerol-3-phosphate acyltransferase esterifies an acyl-group to the sn-1 position of sn-glycerol 3-phosphate to form 1-acyl-sn-glycerol 3-phosphate (lysophosphatidic acid or LPA). The next three steps are localized to the endoplasmic reticulum membrane. The enzyme 1-acyl-sn-glycerol-3-phosphate acyltransferase converts LPA into phosphatidic acid (1,2-diacyl-sn-glycerol 3-phosphate) by esterifying an acyl-group to the sn-2 position of the glycerol backbone. Next, magnesium-dependent phosphatidate phosphatase catalyzes the conversion of phosphatidic acid into diacylglycerol. Last, the enzyme diacylglycerol O-acyltransferase synthesizes triacylglycerol from diacylglycerol and a fatty acyl-CoA.

## Proteins
Glycerol-3-phosphate dehydrogenase [NAD(+)], cytoplasmic (Gpd1, P13707); Glycerol-3-phosphate dehydrogenase [NAD(+)], cytoplasmic (Gpd1, Q5DTS5); Glycerol-3-phosphate acyltransferase; 1-acyl-sn-glycerol-3-phosphate acyltransferase

## Genes in the diagram
Gpam, Agpat1, Lpin1, Dgat1

## Metabolites
Coenzyme A; DG(21:0/i-24:0/0:0); Dihydroxyacetone phosphate; Glycerol 3-phosphate; Heneicosanoyl-CoA; Hydrogen Ion; Isotetracosanoyl-CoA; LysoPA(21:0/0:0); NAD; NADH; Nonadecanoyl-CoA; PA(21:0/i-24:0); Phosphate; TG(21:0/i-24:0/19:0); Water

## Reactions among these elements
1. Dihydroxyacetone phosphate + NADH => Glycerol 3-phosphate + NAD; catalysed by Glycerol-3-phosphate dehydrogenase [NAD(+)], cytoplasmic (Gpd1)
2. Heneicosanoyl-CoA + Glycerol 3-phosphate => Coenzyme A + LysoPA(21:0/0:0); catalysed by Glycerol-3-phosphate acyltransferase (Gpam)
3. LysoPA(21:0/0:0) + Isotetracosanoyl-CoA => Coenzyme A + PA(21:0/i-24:0); catalysed by 1-Acyl-sn-glycerol-3-phosphate acyltransferase (Agpat2)
4. PA(21:0/i-24:0) + Water => DG(21:0/i-24:0/0:0) + Phosphate; catalysed by Phosphatidate phosphatase (Lpin1)
5. DG(21:0/i-24:0/0:0) + Nonadecanoyl-CoA => TG(21:0/i-24:0/19:0) + Coenzyme A; catalysed by Diacylglycerol O-acyltransferase